bin36.mdl (vicru93/Community-scale-metabolic-modelling-in-AD): Glycolysis / Gluconeogenesis
Organism: an organism or community that the file does not name
17 reactions and 36 genes.
The model file names no subsystems; reactions are grouped by the subsystem or pathway that their identifiers have in BiGG, VMH, KEGG or MetaCyc, so a group may be only a fragment of its pathway.

reaction | equation | compartment | EC | gene rule | PMID
rxn00781_c0: D-Glyceraldehyde-3-phosphate:NAD+ oxidoreductase(phosphorylating) | NAD + Phosphate + Glyceraldehyde3-phosphate <-> NADH + H+ + 1,3-Bisphospho-D-glycerate | cytosol | 1.2.1.12, 1.2.1.59 | bin36.fa_assembly.RAST.CDS.27_mRNA and bin36.fa_assembly.RAST.CDS.27 | -
rxn01100_c0: ATP:3-phospho-D-glycerate 1-phosphotransferase | ATP + 3-Phosphoglycerate <-> ADP + 1,3-Bisphospho-D-glycerate | cytosol | 2.7.2.3 | bin36.fa_assembly.RAST.CDS.1588 and bin36.fa_assembly.RAST.CDS.1588_mRNA | -
rxn01103_c0: 3-Phospho-D-glyceroyl phosphate phosphohydrolase | H2O + 1,3-Bisphospho-D-glycerate -> Phosphate + H+ + 3-Phosphoglycerate | cytosol | 3.6.1.7 | bin36.fa_assembly.RAST.CDS.885 and bin36.fa_assembly.RAST.CDS.885_mRNA | -
rxn01106_c0: 2-Phospho-D-glycerate 2,3-phosphomutase | 2-Phospho-D-glycerate <-> 3-Phosphoglycerate | cytosol | 5.4.2.12, 5.4.2.11, 5.4.2.1 | bin36.fa_assembly.RAST.CDS.375 and bin36.fa_assembly.RAST.CDS.375_mRNA | -
rxn00305_c0: GTP:oxaloacetate carboxy-lyase (adding GTP;phosphoenolpyruvate-forming) | Oxaloacetate + GTP -> CO2 + GDP + Phosphoenolpyruvate | cytosol | 4.1.1.32 | bin36.fa_assembly.RAST.CDS.186 and bin36.fa_assembly.RAST.CDS.186_mRNA | -
rxn00459_c0: 2-phospho-D-glycerate hydro-lyase (phosphoenolpyruvate-forming) | 2-Phospho-D-glycerate <-> H2O + Phosphoenolpyruvate | cytosol | 4.2.1.11 | bin36.fa_assembly.RAST.CDS.1397_mRNA and bin36.fa_assembly.RAST.CDS.1397 | -
rxn00499_c0: (S)-Lactate:NAD+ oxidoreductase | NAD + L-Lactate <-> NADH + Pyruvate + H+ | cytosol | 1.1.1.27 | bin36.fa_assembly.RAST.CDS.1973 and bin36.fa_assembly.RAST.CDS.1973_mRNA | -
rxn00011_c0: pyruvate:thiamin diphosphate acetaldehydetransferase (decarboxylating) | Pyruvate + TPP + H+ -> CO2 + 2-Hydroxyethyl-ThPP | cytosol | 1.2.4.1, 2.2.1.6, 4.1.1.1 | (bin36.fa_assembly.RAST.CDS.1946 and bin36.fa_assembly.RAST.CDS.1946_mRNA) or (bin36.fa_assembly.RAST.CDS.2116 and bin36.fa_assembly.RAST.CDS.2116_mRNA) | -
rxn13974_c0: pyruvate:ferredoxin 2-oxidoreductase (CoA-acetylating) | CoA + Pyruvate + 2 Oxidizedferredoxin -> CO2 + Acetyl-CoA + H+ + 2 Reducedferredoxin | cytosol | 1.2.7.-, 1.2.7.1 | bin36.fa_assembly.RAST.CDS.2170 or bin36.fa_assembly.RAST.CDS.2171 | -
rxn00172_c0: Acetate:CoA ligase (ADP-forming) | ADP + Phosphate + Acetyl-CoA -> ATP + CoA + Acetate | cytosol | 6.2.1.13 | bin36.fa_assembly.RAST.CDS.1927_mRNA and bin36.fa_assembly.RAST.CDS.1927 | -
rxn00175_c0: Acetate:CoA ligase (AMP-forming) | ATP + CoA + Acetate -> PPi + AMP + Acetyl-CoA + H+ | cytosol | 6.2.1.1 | bin36.fa_assembly.RAST.CDS.1913_mRNA and bin36.fa_assembly.RAST.CDS.1913 | -
rxn00747_c0: D-glyceraldehyde-3-phosphate aldose-ketose-isomerase | Glyceraldehyde3-phosphate <-> Glycerone-phosphate | cytosol | 5.3.1.1 | bin36.fa_assembly.RAST.CDS.1589 and bin36.fa_assembly.RAST.CDS.1589_mRNA | -
rxn08615_c0: glycogen synthase (ADPGlc) | ADPglucose + glycogen(n-1) <-> ADP + Glycogen | cytosol | 2.4.1.21 | bin36.fa_assembly.RAST.CDS.611_mRNA and bin36.fa_assembly.RAST.CDS.611 | -
rxn00558_c0: D-glucose-6-phosphate aldose-ketose-isomerase | D-glucose-6-phosphate <-> D-fructose-6-phosphate | cytosol | 5.3.1.9 | bin36.fa_assembly.RAST.CDS.1854_mRNA and bin36.fa_assembly.RAST.CDS.1854 | -
rxn00507_c0: Acetaldehyde:NADP+ oxidoreductase | H2O + NADP + Acetaldehyde -> NADPH + Acetate + 2 H+ | cytosol | 1.2.1.3, 1.2.1.5, 1.2.1.4 | bin36.fa_assembly.RAST.CDS.789 and bin36.fa_assembly.RAST.CDS.789_mRNA | -
rxn01171_c0: D-glucose 1-epimerase | D-Glucose <-> beta-D-Glucose | cytosol | 5.1.3.3 | bin36.fa_assembly.RAST.CDS.953 and bin36.fa_assembly.RAST.CDS.953_mRNA | -
rxn15249_c0: ATP:alpha-D-glucose 6-phosphotransferase | ATP + ALPHA-D-GLUCOSE <-> ADP + H+ + 6-O-phosphonato-alpha-D-glucopyranose | cytosol | 2.7.1.1, 2.7.1.2 | bin36.fa_assembly.RAST.CDS.1896_mRNA and bin36.fa_assembly.RAST.CDS.1896 | -

Genes: bin36.fa_assembly.RAST.CDS.1927_mRNA, bin36.fa_assembly.RAST.CDS.1927, bin36.fa_assembly.RAST.CDS.27_mRNA, bin36.fa_assembly.RAST.CDS.27, bin36.fa_assembly.RAST.CDS.186, bin36.fa_assembly.RAST.CDS.186_mRNA, bin36.fa_assembly.RAST.CDS.1973, bin36.fa_assembly.RAST.CDS.1973_mRNA, bin36.fa_assembly.RAST.CDS.1589, bin36.fa_assembly.RAST.CDS.1589_mRNA, bin36.fa_assembly.RAST.CDS.611_mRNA, bin36.fa_assembly.RAST.CDS.611, bin36.fa_assembly.RAST.CDS.1588, bin36.fa_assembly.RAST.CDS.1588_mRNA, bin36.fa_assembly.RAST.CDS.375, bin36.fa_assembly.RAST.CDS.375_mRNA, bin36.fa_assembly.RAST.CDS.885, bin36.fa_assembly.RAST.CDS.885_mRNA, bin36.fa_assembly.RAST.CDS.1946, bin36.fa_assembly.RAST.CDS.1946_mRNA, bin36.fa_assembly.RAST.CDS.2116, bin36.fa_assembly.RAST.CDS.2116_mRNA, bin36.fa_assembly.RAST.CDS.1397_mRNA, bin36.fa_assembly.RAST.CDS.1397, bin36.fa_assembly.RAST.CDS.1913_mRNA, bin36.fa_assembly.RAST.CDS.1913, bin36.fa_assembly.RAST.CDS.1854_mRNA, bin36.fa_assembly.RAST.CDS.1854, bin36.fa_assembly.RAST.CDS.789, bin36.fa_assembly.RAST.CDS.789_mRNA, bin36.fa_assembly.RAST.CDS.953, bin36.fa_assembly.RAST.CDS.953_mRNA, bin36.fa_assembly.RAST.CDS.2170, bin36.fa_assembly.RAST.CDS.2171, bin36.fa_assembly.RAST.CDS.1896_mRNA, bin36.fa_assembly.RAST.CDS.1896